One subsystem of 2702.97 (emmamglass/bacterialvaginosis_interactions), a genome-scale metabolic model of Gardnerella vaginalis: 14 reactions and 12 genes.
The model file names no subsystems; reactions are grouped by the subsystem or pathway that their identifiers have in BiGG, VMH, KEGG or MetaCyc, so a group may be only a fragment of its pathway.
Identifiers like gvg:HMPREF0421_20347 are KEGG genes, often of other species, which seem to stand in for this genome's matching genes.

reaction | equation | compartment | EC | gene rule | PMID
Dahpsyn-Rxn.N | D-Erythrose4-phosphate + H2O + Phosphoenolpyruvate → DAHP + Phosphate | cytosol | 2.5.1.54, 4.1.2.15 | gvg:HMPREF0421_20347 | -
3-Dehydroquinate-Synthase-Rxn.D | DAHP → 5-Dehydroquinate + Phosphate | cytosol | 4.2.3.4 | gvg:HMPREF0421_21086 | -
3-DEHYDROQUINATE-DEHYDRATASE-RXN | 5-Dehydroquinate ⇌ H2O + 3-Dehydroshikimate | cytosol | 4.2.1.10 | gvg:HMPREF0421_21085 | -
Shikimate 5-Dehydrogenase | NADP + Shikimate ⇌ 3-Dehydroshikimate + NADPH + H+ | cytosol | 1.1.1.25, 1.1.1.282 | gvg:HMPREF0421_20764 | -
L-Arogenate hydro-lyase (decarboxylating) | Pretyrosine + H+ → L-Phenylalanine + H2O + CO2 | cytosol | 4.2.1.51, 4.2.1.91 | bbay:A4V04_08065 or vbr:A6E01_16510 or gvg:HMPREF0421_21122 | -
ATP:shikimate 3-phosphotransferase | Shikimate + ATP ⇌ ADP + H+ + 3-phosphoshikimate | cytosol | 2.7.1.71 | gvg:HMPREF0421_21086 | -
3-Phosphoshikimate 1-Carboxyvinyltransferase | 3-phosphoshikimate + Phosphoenolpyruvate → 5-O--1-Carboxyvinyl-3-phosphoshikimate + Phosphate | cytosol | 2.5.1.19 | gvg:HMPREF0421_20573 | -
Chorismate Synthase | 5-O--1-Carboxyvinyl-3-phosphoshikimate → Phosphate + Chorismate | cytosol | 4.2.3.5 | gvg:HMPREF0421_21087 | -
Chorismate Mutase | Chorismate → Prephenate | cytosol | 5.4.99.5 | gvg:HMPREF0421_21122 or gvg:HMPREF0421_20057 | -
Prephenate Dehydratase | Prephenate + H+ → Phenylpyruvate + H2O + CO2 | cytosol | 4.2.1.51, 4.2.1.91 | bbay:A4V04_08065 or vbr:A6E01_16510 or gvg:HMPREF0421_21122 | -
Prephenate Dehydrogenase | NAD + Prephenate → NADH + CO2 + p-hydroxyphenylpyruvate | cytosol | 1.3.1.12 | gvg:HMPREF0421_21121 | -
ANPRT | Anthranilate + PRPP → N-5-phosphoribosyl-anthranilate + PPi + H+ | cytosol | 2.4.2.18 | daa:AKL17_1428 | -
N-(5-Phospho-beta-D-ribosyl)anthranilate ketol-isomerase | N-5-phosphoribosyl-anthranilate ⇌ 1-(2-carboxyphenylamino)-1-deoxyribulose 5-phosphate | cytosol | 5.3.1.24 | - | -
1-(2-Carboxyphenylamino)-1-Deoxy-D-Ribulose-5-Phosphate Carboxy-Lyase(Cyclizing) | 1-(2-carboxyphenylamino)-1-deoxyribulose 5-phosphate + H+ → H2O + CO2 + Indoleglycerol phosphate | cytosol | 4.1.1.48 | - | -

Subsystem: Phenylalanine, tyrosine and tryptophan biosynthesis